C_beijerinckii_13821 (DriesClose/Validation-PaRMMoSaHN): phosphatidylcholine biosynthesis II
Organism: an organism or community that the file does not name
6 reactions and 2 genes.

1. CTP:choline-phosphate cytidylyltransferase, EC 2.7.7.15
   CTP + Phosphocholine <=> PPi + CDPcholine  (cytosol)
   Genes: EGBHEG_07595

2. CDP-choline:1,2-diacyl-sn-glycerol cholinephosphotransferase, EC 2.7.8.2, 2.7.8.16
   CDPcholine + 1,2-Diacyl-sn-glycerol => H+ + CMP + Lecithin  (cytosol)
   Genes: EGBHEG_20505

3. CDP-choline:1-alkyl-2-acetylglycerol cholinephosphotransferase, EC 2.7.8.2, 2.7.8.16
   CDPcholine + 1-Alkyl-2-acetyl-sn-glycerol <=> H+ + CMP + 2-Acetyl-1-alkyl-sn-glycero-3-phosphocholine  (cytosol)
   Genes: EGBHEG_20505

4. rxn07266, EC 2.7.8.2, 2.7.8.16
   CDPcholine + 1-Alkyl-2-acylglycerol <=> H+ + CMP + 1-Radyl-2-acyl-sn-glycero-3-phosphocholine  (cytosol)
   Genes: EGBHEG_20505

5. CTP:choline-phosphate cytidylyltransferase, EC 2.7.7.15
   CTP + 2-Trimethylaminoethylphosphonate <=> PPi + CMP-2-trimethylaminoethylphosphonate  (cytosol)
   Genes: EGBHEG_07595

6. CMP-N-trimethyl-2-aminoethylphosphonate:1,2-diacylglycerol cholinephosphotransferase, EC 2.7.8.2, 2.7.8.16
   CMP-2-trimethylaminoethylphosphonate + 1,2-Diacyl-sn-glycerol <=> H+ + CMP + Diacylglyceryl-2-trimethylaminoethylphosphonate  (cytosol)
   Genes: EGBHEG_20505

Genes: EGBHEG_07595, EGBHEG_20505